One subsystem of EMBL GEMs Thermus scotoductus SA 01, a genome-scale metabolic model of Thermus scotoductus SA 01: 3 reactions and 4 genes.
The model file names no subsystems; reactions are grouped by the subsystem or pathway that their identifiers have in BiGG, VMH, KEGG or MetaCyc, so a group may be only a fragment of its pathway.

reaction | equation | compartment | EC | gene rule | PMID
Hydroxyacylglutathione hydrolase | H2O + (R)-S-Lactoylglutathione -> Reduced glutathione + H+ + D-Lactate | cytosol | 3.1.2.6 | WP_015717597.1 or WP_015718174.1 | -
Methylglyoxal synthase | Dihydroxyacetone phosphate -> Methylglyoxal + Phosphate | cytosol | 4.2.3.3 | WP_041437987.1 (can also be spontaneous) | -
Aldose reductase (methylglyoxal) | H+ + Methylglyoxal + NADPH -> Acetol + NADP+ | cytosol | 1.1.1.- | WP_015716364.1 | -

Subsystem: Methylglyoxal Metabolism